Degradation of aromatic compounds - Wenyingzhuangia fucanilytica
KEGG pathway wfu01220
Organism: Wenyingzhuangia fucanilytica (Prokaryotes > Bacteria > Bacteroidota > Wenyingzhuangia)
The steps and any description are KEGG's general ones. This genome's genes are matched to them by orthology.
Class: Pathway map

## Reactions
* trans-Cinnamate => cis-3-(3-Carboxyethenyl)-3,5-cyclohexadiene-1,2-diol. trans-Cinnamate + Oxygen + NADH + H+ <=> cis-3-(3-Carboxyethenyl)-3,5-cyclohexadiene-1,2-diol + NAD+ (R06783, EC 1.14.12.19). Catalysed by 3-phenylpropionate/trans-cinnamate dioxygenase ferredoxin reductase component: AXE80_13405.
* Phenylpropanoate => cis-3-(Carboxy-ethyl)-3,5-cyclo-hexadiene-1,2-diol. Phenylpropanoate + Oxygen + NADH + H+ <=> cis-3-(Carboxy-ethyl)-3,5-cyclo-hexadiene-1,2-diol + NAD+ (R06782, EC 1.14.12.19). Catalysed by 3-phenylpropionate/trans-cinnamate dioxygenase ferredoxin reductase component: AXE80_13405.
